AGORA 1.03 Bacteroides xylanisolvens SD CC 1b, a genome-scale metabolic model of Bacteroides xylanisolvens SD CC 1b: subsystems with one or two reactions

Aminobenzoate degradation
1. 4-Nitrophenyl phosphate phosphohydrolase
   4-nitrophenyl phosphate(2-) + H2O → H+ + phosphate + 4-Hydroxynitrobenzene, p-Nitrophenol  (cytosol)
   Genes: 702447.3.peg.1289 or 702447.3.peg.1547 or (702447.3.peg.2431 and 702447.3.peg.412 and 702447.3.peg.413)

Tropane, piperidine and pyridine alkaloid biosynthesis
1. 2-Aminoadipate 6-semialdehyde, EC 1.2.1.31, 1.4.1.18
   L-allysine → H2O + H+ + 1-piperideine-6-carboxylate  (cytosol)

Miscellaneous
1. Alcohol Dehydrogenase (Methanol), EC 1.1.1.244
   methanol + NAD+ ⇌ formaldehyde + H+ + NADH  (cytosol)
2. Carboxylic Acid Dissociation
   CO2 + H2O ⇌ H+ + Bicarbonate  (cytosol)
   Genes: 702447.3.peg.2984

Methane metabolism
1. aldehyde dehydrogenase (formaldehyde, NAD), EC 1.2.1.46
   formaldehyde + H2O + NAD+ → Formate + 2 H+ + NADH  (cytosol)

Glutathione metabolism
1. Alanyl Aminopeptidase (Cys-Gly), EC 3.4.11.1, 3.4.11.2, 3.4.11.23
   L-cysteinylglycine + H2O → L-cysteine + Glycine  (cytosol)
   Genes: (702447.3.peg.2106 and 702447.3.peg.4382) or 702447.3.peg.213 or 702447.3.peg.777 or 702447.3.peg.809

beta-Alanine metabolism
1. Aspartate 1-Decarboxylase, EC 4.1.1.11, 4.1.1.15
   L-aspartate(1-) + H+ → beta-alanine + CO2  (cytosol)
   Genes: 702447.3.peg.2334

Nitrogen metabolism
1. carbamate hydro-lyase
   Carbamate + 2 H+ ⇌ CO2 + Ammonium  (cytosol)
2. Ammonia-forming cytochrome c nitrite reductase, periplasmic (Menaquinol)
   2 H+ [extracellular space] + 3 Menaquinol 8 [cytosol] + Nitrite [extracellular space] → 2 H2O [extracellular space] + 3 Menaquinone 8 [cytosol] + Ammonium [extracellular space]
   Genes: CW3_0625 and CW3_0626 and CW3_0627 and CW3_0628

Benzoate degradation
1. 4-carboxymuconolactone decarboxylase, EC 4.1.1.44
   2-Carboxy-2,5-dihydro-5-oxofuran-2-acetate + H+ → 5-Oxo-4,5-dihydrofuran-2-acetate + CO2  (cytosol)
   Genes: 702447.3.peg.4126

Cholesterol metabolism
1. Dimethylallyltranstransferase, EC 2.5.1.1
   Dimethylallyl diphosphate + Isopentenyl diphosphate → Geranyl diphosphate + Diphosphate  (cytosol)
   Genes: 702447.3.peg.3859 or 702447.3.peg.4503
2. Geranyltranstransferase, EC 2.5.1.10
   Geranyl diphosphate + Isopentenyl diphosphate → Farnesyl diphosphate + Diphosphate  (cytosol)
   Genes: 702447.3.peg.3859 or 702447.3.peg.4503

Nucleotide sugar metabolism
1. Glucose-1-Phosphate Thymidylyltransferase, EC 2.7.7.24
   dTTP + D-Glucose 1-phosphate + H+ → dTDP-glucose(2-) + Diphosphate  (cytosol)
   Genes: 702447.3.peg.1198 and 702447.3.peg.2769
2. DTDPglucose 4, 6-Dehydratase, EC 4.2.1.46
   dTDP-glucose(2-) → dTDP-4-dehydro-6-deoxy-alpha-D-glucose(2-) + H2O  (cytosol)
   Genes: (702447.3.peg.1201 and 702447.3.peg.2770) or 702447.3.peg.1209

tRNA Charging
1. Glutamyl-tRNA synthetase, EC 6.1.1, 6.1.1.17, 6.1.1.24
   ATP + L-glutamate(1-) + tRNA (Glu) → AMP + L-Glutamyl-tRNA(Glu) + Diphosphate  (cytosol)
   Genes: 702447.3.peg.4281

Tetrahydrobiopterin metabolism
1. GTP Cyclohydrolase I, EC 3.5.4.16
   GTP + H2O → 7,8-dihydroneopterin 3-triphosphate(4-) + Formate + H+  (cytosol)
   Genes: 702447.3.peg.1036

Squalene and cholesterol synthesis
1. Isopentenyl-Diphosphate D-Isomerase, EC 5.3.3.2
   Isopentenyl diphosphate ⇌ Dimethylallyl diphosphate  (cytosol)
   Genes: 702447.3.peg.437

Lipoate metabolism
1. RE1944, EC 2.7.7.63, 6.3.1.20
   ATP + Lipoate ⇌ lipoyl-AMP(1-) + Diphosphate  (cytosol)
   Genes: 702447.3.peg.2527

Sulfur metabolism
1. Sulfate adenyltransferase, EC 2.7.7.4
   ATP + GTP + H2O + sulfate → 5-adenylyl sulfate(2-) + GDP + phosphate + Diphosphate  (cytosol)
   Genes: 702447.3.peg.2635 and 702447.3.peg.2636
2. Thioredoxin reductase (EC 1.8.1.9)
   H+ + NADPH + Oxidized thioredoxin ⇌ NADP+ + Reduced thioredoxin  (cytosol)
   Genes: 702447.3.peg.128

ROS detoxification
1. Superoxide Dismutase, EC 1.15.1.1
   2 H+ + 2 superoxide → Hydrogen peroxide + O2  (cytosol)
   Genes: 702447.3.peg.1581
2. hydrogen peroxide reductase (thioredoxin), EC 1.11.1.15, 1.11.1.16
   Hydrogen peroxide + Reduced thioredoxin → 2 H2O + Oxidized thioredoxin  (cytosol)
   Genes: 702447.3.peg.131 or (702447.3.peg.2749 and 702447.3.peg.2989) or 702447.3.peg.3329 or 702447.3.peg.3789 or 702447.3.peg.4044